The Consensus Genome-Scale Metabolic Model of Yeast (SysBioChalmers/workshops): Glycerolipid metabolism (part 1 of 3)
Organism: Saccharomyces cerevisiae S288C
331 reactions and 29 genes.

reaction | equation | compartment | EC | gene rule | PMID
r_0168: aldehyde dehydrogenase (2-methylbutanol, NADP) | 2-methylbutanal + H+ + NADPH => 2-methylbutanol + NADP(+) | cytoplasm | 1.1.1.-, 1.1.1.2 | ADH7 or YPR1 or ADH6 | -
r_0173: aldehyde dehydrogenase (acetaldehyde, NADP) | acetaldehyde + H2O + NADP(+) => acetate + 2 H+ + NADPH | cytoplasm | 1.2.1.4 | ALD6 | -
r_0177: aldehyde dehydrogenase (indole-3-acetaldehyde, NADP) | H2O + indol-3-ylacetaldehyde + NADP(+) => 2 H+ + indole-3-acetate + NADPH | cytoplasm | 1.2.1.4 | ALD6 | -
r_0487: glycerol dehydrogenase (NADP-dependent) | glycerol + NADP(+) => glycerone + H+ + NADPH | cytoplasm | 1.1.1.156 | GCY1 | -
r_0354: dihydroxyacetone kinase | ATP + glycerone => ADP + dihydroxyacetone phosphate + H+ | cytoplasm | 2.7.1.28, 2.7.1.29 | DAK2 or DAK1 | -
r_0171: aldehyde dehydrogenase (2-phenylethanol, NADP) | H+ + NADPH + phenylacetaldehyde => 2-phenylethanol + NADP(+) | cytoplasm | 1.1.1.2 | ADH7 or ADH6 | -
r_0174: aldehyde dehydrogenase (acetylaldehyde, NAD) | acetaldehyde + H2O + NAD => acetate + 2 H+ + NADH | mitochondrion | 1.2.1.5 | ALD4 | -
r_0175: aldehyde dehydrogenase (acetylaldehyde, NADP) | acetaldehyde + H2O + NADP(+) => acetate + 2 H+ + NADPH | mitochondrion | 1.2.1.5 | ALD5 or ALD4 | -
r_0176: aldehyde dehydrogenase (indole-3-acetaldehyde, NAD) | H2O + indol-3-ylacetaldehyde + NAD => 2 H+ + indole-3-acetate + NADH | mitochondrion | 1.2.1.5 | ALD4 | -
r_0178: aldehyde dehydrogenase (indole-3-acetaldehyde, NADP) | H2O + indol-3-ylacetaldehyde + NADP(+) => 2 H+ + indole-3-acetate + NADPH | mitochondrion | 1.2.1.5 | ALD5 or ALD4 | -
r_0181: aldehyde dehydrogenase (isoamyl alcohol, NADP) | 3-methylbutanal + H+ + NADPH => isoamylol + NADP(+) | cytoplasm | 1.1.1.2 | ADH7 or ADH6 | -
r_0184: aldehyde dehydrogenase (isobutyl alcohol, NADP) | H+ + isobutyraldehyde + NADPH => isobutanol + NADP(+) | cytoplasm | 1.1.1.2 | ADH7 or ADH6 | -
r_0201: Aminobutyraldehyde dehydrogenase | 4-aminobutanal + H2O + NAD => gamma-aminobutyrate + 2 H+ + NADH | mitochondrion | 1.2.1.5 | ALD4 | -
r_2308: glycerol-3-phosphate acyltransferase (16:0), ER membrane | palmitoyl-CoA + glycerol 3-phosphate => CoA + 1-acyl-sn-glycerol 3-phosphate (16:0) | endoplasmic reticulum membrane | 2.3.1.15, 2.3.1.42 | SCT1 or GPT2 | -
r_2332: 1-acyl-sn-glycerol-3-phosphate acyltransferase (1-16:0, 2-16:1), ER membrane | palmitoleoyl-CoA(4-) + 1-acyl-sn-glycerol 3-phosphate (16:0) => CoA + phosphatidate (1-16:0, 2-16:1) | endoplasmic reticulum membrane | 2.3.1.23, 2.3.1.51 | ALE1 | -
r_2344: PA phosphatase (1-16:0, 2-16:1), ER membrane | H2O + phosphatidate (1-16:0, 2-16:1) => phosphate + diglyceride (1-16:0, 2-16:1) | endoplasmic reticulum membrane | 3.1.3.4 | PAH1 | -
r_2368: diacylglycerol acyltransferase (1-16:0, 2-16:1, 3-16:0), ER membrane | palmitoyl-CoA + diglyceride (1-16:0, 2-16:1) => CoA + triglyceride (1-16:0, 2-16:1, 3-16:0) | endoplasmic reticulum membrane | 2.3.1.20, 2.3.1.22, 2.3.1.26 | ARE1 or ARE2 or DGA1 | -
r_2376: diacylglycerol acyltransferase (1-16:0, 2-16:1, 3-16:1), ER membrane | palmitoleoyl-CoA(4-) + diglyceride (1-16:0, 2-16:1) => CoA + triglyceride (1-16:0, 2-16:1, 3-16:1) | endoplasmic reticulum membrane | 2.3.1.20, 2.3.1.22, 2.3.1.26 | ARE1 or ARE2 or DGA1 | -
r_2884: PE (1-16:0, 2-16:1) diacylglycerol (1-16:0, 2-16:1) acyltransferase, ER membrane | diglyceride (1-16:0, 2-16:1) + phosphatidylethanolamine (1-16:0, 2-16:1) <=> triglyceride (1-16:0, 2-16:1, 3-16:1) + 1-acylglycerophosphoethanolamine (16:0) | endoplasmic reticulum membrane | 2.3.1.158 | LRO1 | -
r_2885: PE (1-16:1, 2-16:1) diacylglycerol (1-16:0, 2-16:1) acyltransferase, ER membrane | diglyceride (1-16:0, 2-16:1) + phosphatidylethanolamine (1-16:1, 2-16:1) <=> triglyceride (1-16:0, 2-16:1, 3-16:1) + 1-acylglycerophosphoethanolamine (16:1) | endoplasmic reticulum membrane | 2.3.1.158 | LRO1 | -
r_2886: PE (1-18:0, 2-16:1) diacylglycerol (1-16:0, 2-16:1) acyltransferase, ER membrane | diglyceride (1-16:0, 2-16:1) + phosphatidylethanolamine (1-18:0, 2-16:1) <=> triglyceride (1-16:0, 2-16:1, 3-16:1) + 1-acylglycerophosphoethanolamine (18:0) | endoplasmic reticulum membrane | 2.3.1.158 | LRO1 | -
r_2887: PE (1-18:1, 2-16:1) diacylglycerol (1-16:0, 2-16:1) acyltransferase, ER membrane | diglyceride (1-16:0, 2-16:1) + phosphatidylethanolamine (1-18:1, 2-16:1) <=> triglyceride (1-16:0, 2-16:1, 3-16:1) + 1-acylglycerophosphoethanolamine (18:1) | endoplasmic reticulum membrane | 2.3.1.158 | LRO1 | -
r_2948: PC (1-16:0, 2-16:1) diacylglycerol (1-16:0, 2-16:1) acyltransferase, ER membrane | diglyceride (1-16:0, 2-16:1) + phosphatidylcholine (1-16:0, 2-16:1) <=> triglyceride (1-16:0, 2-16:1, 3-16:1) + 1-acylglycerophosphocholine (16:0) | endoplasmic reticulum membrane | 2.3.1.158 | LRO1 | -
r_2949: PC (1-16:1, 2-16:1) diacylglycerol (1-16:0, 2-16:1) acyltransferase, ER membrane | diglyceride (1-16:0, 2-16:1) + phosphatidylcholine (1-16:1, 2-16:1) <=> triglyceride (1-16:0, 2-16:1, 3-16:1) + 1-acylglycerophosphocholine (16:1) | endoplasmic reticulum membrane | 2.3.1.158 | LRO1 | -
r_2950: PC (1-18:0, 2-16:1) diacylglycerol (1-16:0, 2-16:1) acyltransferase, ER membrane | diglyceride (1-16:0, 2-16:1) + phosphatidylcholine (1-18:0, 2-16:1) <=> triglyceride (1-16:0, 2-16:1, 3-16:1) + 1-acylglycerophosphocholine (18:0) | endoplasmic reticulum membrane | 2.3.1.158 | LRO1 | -
r_2951: PC (1-18:1, 2-16:1) diacylglycerol (1-16:0, 2-16:1) acyltransferase, ER membrane | diglyceride (1-16:0, 2-16:1) + phosphatidylcholine (1-18:1, 2-16:1) <=> triglyceride (1-16:0, 2-16:1, 3-16:1) + 1-acylglycerophosphocholine (18:1) | endoplasmic reticulum membrane | 2.3.1.158 | LRO1 | -
r_2955: PC (1-18:1, 2-18:1) diacylglycerol (1-16:0, 2-16:1) acyltransferase, ER membrane | diglyceride (1-16:0, 2-16:1) + phosphatidylcholine (1-18:1, 2-18:1) <=> triglyceride (1-16:0, 2-16:1, 3-18:1) + 1-acylglycerophosphocholine (18:1) | endoplasmic reticulum membrane | 2.3.1.158 | LRO1 | -
r_2888: PE (1-16:0, 2-18:1) diacylglycerol (1-16:0, 2-16:1) acyltransferase, ER membrane | diglyceride (1-16:0, 2-16:1) + phosphatidylethanolamine (1-16:0, 2-18:1) <=> triglyceride (1-16:0, 2-16:1, 3-18:1) + 1-acylglycerophosphoethanolamine (16:0) | endoplasmic reticulum membrane | 2.3.1.158 | LRO1 | -
r_2889: PE (1-16:1, 2-18:1) diacylglycerol (1-16:0, 2-16:1) acyltransferase, ER membrane | diglyceride (1-16:0, 2-16:1) + phosphatidylethanolamine (1-16:1, 2-18:1) <=> triglyceride (1-16:0, 2-16:1, 3-18:1) + 1-acylglycerophosphoethanolamine (16:1) | endoplasmic reticulum membrane | 2.3.1.158 | LRO1 | -
r_2890: PE (1-18:0, 2-18:1) diacylglycerol (1-16:0, 2-16:1) acyltransferase, ER membrane | diglyceride (1-16:0, 2-16:1) + phosphatidylethanolamine (1-18:0, 2-18:1) <=> triglyceride (1-16:0, 2-16:1, 3-18:1) + 1-acylglycerophosphoethanolamine (18:0) | endoplasmic reticulum membrane | 2.3.1.158 | LRO1 | -
r_2891: PE (1-18:1, 2-18:1) diacylglycerol (1-16:0, 2-16:1) acyltransferase, ER membrane | diglyceride (1-16:0, 2-16:1) + phosphatidylethanolamine (1-18:1, 2-18:1) <=> triglyceride (1-16:0, 2-16:1, 3-18:1) + 1-acylglycerophosphoethanolamine (18:1) | endoplasmic reticulum membrane | 2.3.1.158 | LRO1 | -
r_2952: PC (1-16:0, 2-18:1) diacylglycerol (1-16:0, 2-16:1) acyltransferase, ER membrane | diglyceride (1-16:0, 2-16:1) + phosphatidylcholine (1-16:0, 2-18:1) <=> triglyceride (1-16:0, 2-16:1, 3-18:1) + 1-acylglycerophosphocholine (16:0) | endoplasmic reticulum membrane | 2.3.1.158 | LRO1 | -
r_2953: PC (1-16:1, 2-18:1) diacylglycerol (1-16:0, 2-16:1) acyltransferase, ER membrane | diglyceride (1-16:0, 2-16:1) + phosphatidylcholine (1-16:1, 2-18:1) <=> triglyceride (1-16:0, 2-16:1, 3-18:1) + 1-acylglycerophosphocholine (16:1) | endoplasmic reticulum membrane | 2.3.1.158 | LRO1 | -
r_2954: PC (1-18:0, 2-18:1) diacylglycerol (1-16:0, 2-16:1) acyltransferase, ER membrane | diglyceride (1-16:0, 2-16:1) + phosphatidylcholine (1-18:0, 2-18:1) <=> triglyceride (1-16:0, 2-16:1, 3-18:1) + 1-acylglycerophosphocholine (18:0) | endoplasmic reticulum membrane | 2.3.1.158 | LRO1 | -
r_2958: PC (1-18:0, 2-16:1) diacylglycerol (1-16:1, 2-16:1) acyltransferase, ER membrane | diglyceride (1-16:1, 2-16:1) + phosphatidylcholine (1-18:0, 2-16:1) <=> triglyceride (1-16:1, 2-16:1, 3-16:1) + 1-acylglycerophosphocholine (18:0) | endoplasmic reticulum membrane | 2.3.1.158 | LRO1 | -
r_2892: PE (1-16:0, 2-16:1) diacylglycerol (1-16:1, 2-16:1) acyltransferase, ER membrane | diglyceride (1-16:1, 2-16:1) + phosphatidylethanolamine (1-16:0, 2-16:1) <=> triglyceride (1-16:1, 2-16:1, 3-16:1) + 1-acylglycerophosphoethanolamine (16:0) | endoplasmic reticulum membrane | 2.3.1.158 | LRO1 | -
r_2893: PE (1-16:1, 2-16:1) diacylglycerol (1-16:1, 2-16:1) acyltransferase, ER membrane | diglyceride (1-16:1, 2-16:1) + phosphatidylethanolamine (1-16:1, 2-16:1) <=> triglyceride (1-16:1, 2-16:1, 3-16:1) + 1-acylglycerophosphoethanolamine (16:1) | endoplasmic reticulum membrane | 2.3.1.158 | LRO1 | -
r_2894: PE (1-18:0, 2-16:1) diacylglycerol (1-16:1, 2-16:1) acyltransferase, ER membrane | diglyceride (1-16:1, 2-16:1) + phosphatidylethanolamine (1-18:0, 2-16:1) <=> triglyceride (1-16:1, 2-16:1, 3-16:1) + 1-acylglycerophosphoethanolamine (18:0) | endoplasmic reticulum membrane | 2.3.1.158 | LRO1 | -
r_2895: PE (1-18:1, 2-16:1) diacylglycerol (1-16:1, 2-16:1) acyltransferase, ER membrane | diglyceride (1-16:1, 2-16:1) + phosphatidylethanolamine (1-18:1, 2-16:1) <=> triglyceride (1-16:1, 2-16:1, 3-16:1) + 1-acylglycerophosphoethanolamine (18:1) | endoplasmic reticulum membrane | 2.3.1.158 | LRO1 | -
r_2956: PC (1-16:0, 2-16:1) diacylglycerol (1-16:1, 2-16:1) acyltransferase, ER membrane | diglyceride (1-16:1, 2-16:1) + phosphatidylcholine (1-16:0, 2-16:1) <=> triglyceride (1-16:1, 2-16:1, 3-16:1) + 1-acylglycerophosphocholine (16:0) | endoplasmic reticulum membrane | 2.3.1.158 | LRO1 | -
r_2957: PC (1-16:1, 2-16:1) diacylglycerol (1-16:1, 2-16:1) acyltransferase, ER membrane | diglyceride (1-16:1, 2-16:1) + phosphatidylcholine (1-16:1, 2-16:1) <=> triglyceride (1-16:1, 2-16:1, 3-16:1) + 1-acylglycerophosphocholine (16:1) | endoplasmic reticulum membrane | 2.3.1.158 | LRO1 | -
r_2959: PC (1-18:1, 2-16:1) diacylglycerol (1-16:1, 2-16:1) acyltransferase, ER membrane | diglyceride (1-16:1, 2-16:1) + phosphatidylcholine (1-18:1, 2-16:1) <=> triglyceride (1-16:1, 2-16:1, 3-16:1) + 1-acylglycerophosphocholine (18:1) | endoplasmic reticulum membrane | 2.3.1.158 | LRO1 | -
r_2963: PC (1-18:1, 2-18:1) diacylglycerol (1-16:1, 2-16:1) acyltransferase, ER membrane | diglyceride (1-16:1, 2-16:1) + phosphatidylcholine (1-18:1, 2-18:1) <=> triglyceride (1-16:1, 2-16:1, 3-18:1) + 1-acylglycerophosphocholine (18:1) | endoplasmic reticulum membrane | 2.3.1.158 | LRO1 | -
r_2896: PE (1-16:0, 2-18:1) diacylglycerol (1-16:1, 2-16:1) acyltransferase, ER membrane | diglyceride (1-16:1, 2-16:1) + phosphatidylethanolamine (1-16:0, 2-18:1) <=> triglyceride (1-16:1, 2-16:1, 3-18:1) + 1-acylglycerophosphoethanolamine (16:0) | endoplasmic reticulum membrane | 2.3.1.158 | LRO1 | -
r_2897: PE (1-16:1, 2-18:1) diacylglycerol (1-16:1, 2-16:1) acyltransferase, ER membrane | diglyceride (1-16:1, 2-16:1) + phosphatidylethanolamine (1-16:1, 2-18:1) <=> triglyceride (1-16:1, 2-16:1, 3-18:1) + 1-acylglycerophosphoethanolamine (16:1) | endoplasmic reticulum membrane | 2.3.1.158 | LRO1 | -
r_2898: PE (1-18:0, 2-18:1) diacylglycerol (1-16:1, 2-16:1) acyltransferase, ER membrane | diglyceride (1-16:1, 2-16:1) + phosphatidylethanolamine (1-18:0, 2-18:1) <=> triglyceride (1-16:1, 2-16:1, 3-18:1) + 1-acylglycerophosphoethanolamine (18:0) | endoplasmic reticulum membrane | 2.3.1.158 | LRO1 | -
r_2899: PE (1-18:1, 2-18:1) diacylglycerol (1-16:1, 2-16:1) acyltransferase, ER membrane | diglyceride (1-16:1, 2-16:1) + phosphatidylethanolamine (1-18:1, 2-18:1) <=> triglyceride (1-16:1, 2-16:1, 3-18:1) + 1-acylglycerophosphoethanolamine (18:1) | endoplasmic reticulum membrane | 2.3.1.158 | LRO1 | -
r_2960: PC (1-16:0, 2-18:1) diacylglycerol (1-16:1, 2-16:1) acyltransferase, ER membrane | diglyceride (1-16:1, 2-16:1) + phosphatidylcholine (1-16:0, 2-18:1) <=> triglyceride (1-16:1, 2-16:1, 3-18:1) + 1-acylglycerophosphocholine (16:0) | endoplasmic reticulum membrane | 2.3.1.158 | LRO1 | -
r_2961: PC (1-16:1, 2-18:1) diacylglycerol (1-16:1, 2-16:1) acyltransferase, ER membrane | diglyceride (1-16:1, 2-16:1) + phosphatidylcholine (1-16:1, 2-18:1) <=> triglyceride (1-16:1, 2-16:1, 3-18:1) + 1-acylglycerophosphocholine (16:1) | endoplasmic reticulum membrane | 2.3.1.158 | LRO1 | -
r_2962: PC (1-18:0, 2-18:1) diacylglycerol (1-16:1, 2-16:1) acyltransferase, ER membrane | diglyceride (1-16:1, 2-16:1) + phosphatidylcholine (1-18:0, 2-18:1) <=> triglyceride (1-16:1, 2-16:1, 3-18:1) + 1-acylglycerophosphocholine (18:0) | endoplasmic reticulum membrane | 2.3.1.158 | LRO1 | -
r_2966: PC (1-18:0, 2-16:1) diacylglycerol (1-18:0, 2-16:1) acyltransferase, ER membrane | diglyceride (1-18:0, 2-16:1) + phosphatidylcholine (1-18:0, 2-16:1) <=> triglyceride (1-18:0, 2-16:1, 3-16:1) + 1-acylglycerophosphocholine (18:0) | endoplasmic reticulum membrane | 2.3.1.158 | LRO1 | -
r_2900: PE (1-16:0, 2-16:1) diacylglycerol (1-18:0, 2-16:1) acyltransferase, ER membrane | diglyceride (1-18:0, 2-16:1) + phosphatidylethanolamine (1-16:0, 2-16:1) <=> triglyceride (1-18:0, 2-16:1, 3-16:1) + 1-acylglycerophosphoethanolamine (16:0) | endoplasmic reticulum membrane | 2.3.1.158 | LRO1 | -
r_2901: PE (1-16:1, 2-16:1) diacylglycerol (1-18:0, 2-16:1) acyltransferase, ER membrane | diglyceride (1-18:0, 2-16:1) + phosphatidylethanolamine (1-16:1, 2-16:1) <=> triglyceride (1-18:0, 2-16:1, 3-16:1) + 1-acylglycerophosphoethanolamine (16:1) | endoplasmic reticulum membrane | 2.3.1.158 | LRO1 | -
r_2902: PE (1-18:0, 2-16:1) diacylglycerol (1-18:0, 2-16:1) acyltransferase, ER membrane | diglyceride (1-18:0, 2-16:1) + phosphatidylethanolamine (1-18:0, 2-16:1) <=> triglyceride (1-18:0, 2-16:1, 3-16:1) + 1-acylglycerophosphoethanolamine (18:0) | endoplasmic reticulum membrane | 2.3.1.158 | LRO1 | -
r_2903: PE (1-18:1, 2-16:1) diacylglycerol (1-18:0, 2-16:1) acyltransferase, ER membrane | diglyceride (1-18:0, 2-16:1) + phosphatidylethanolamine (1-18:1, 2-16:1) <=> triglyceride (1-18:0, 2-16:1, 3-16:1) + 1-acylglycerophosphoethanolamine (18:1) | endoplasmic reticulum membrane | 2.3.1.158 | LRO1 | -
r_2964: PC (1-16:0, 2-16:1) diacylglycerol (1-18:0, 2-16:1) acyltransferase, ER membrane | diglyceride (1-18:0, 2-16:1) + phosphatidylcholine (1-16:0, 2-16:1) <=> triglyceride (1-18:0, 2-16:1, 3-16:1) + 1-acylglycerophosphocholine (16:0) | endoplasmic reticulum membrane | 2.3.1.158 | LRO1 | -
r_2965: PC (1-16:1, 2-16:1) diacylglycerol (1-18:0, 2-16:1) acyltransferase, ER membrane | diglyceride (1-18:0, 2-16:1) + phosphatidylcholine (1-16:1, 2-16:1) <=> triglyceride (1-18:0, 2-16:1, 3-16:1) + 1-acylglycerophosphocholine (16:1) | endoplasmic reticulum membrane | 2.3.1.158 | LRO1 | -
r_2967: PC (1-18:1, 2-16:1) diacylglycerol (1-18:0, 2-16:1) acyltransferase, ER membrane | diglyceride (1-18:0, 2-16:1) + phosphatidylcholine (1-18:1, 2-16:1) <=> triglyceride (1-18:0, 2-16:1, 3-16:1) + 1-acylglycerophosphocholine (18:1) | endoplasmic reticulum membrane | 2.3.1.158 | LRO1 | -
r_2971: PC (1-18:1, 2-18:1) diacylglycerol (1-18:0, 2-16:1) acyltransferase, ER membrane | diglyceride (1-18:0, 2-16:1) + phosphatidylcholine (1-18:1, 2-18:1) <=> triglyceride (1-18:0, 2-16:1, 3-18:1) + 1-acylglycerophosphocholine (18:1) | endoplasmic reticulum membrane | 2.3.1.158 | LRO1 | -
r_2904: PE (1-16:0, 2-18:1) diacylglycerol (1-18:0, 2-16:1) acyltransferase, ER membrane | diglyceride (1-18:0, 2-16:1) + phosphatidylethanolamine (1-16:0, 2-18:1) <=> triglyceride (1-18:0, 2-16:1, 3-18:1) + 1-acylglycerophosphoethanolamine (16:0) | endoplasmic reticulum membrane | 2.3.1.158 | LRO1 | -
r_2905: PE (1-16:1, 2-18:1) diacylglycerol (1-18:0, 2-16:1) acyltransferase, ER membrane | diglyceride (1-18:0, 2-16:1) + phosphatidylethanolamine (1-16:1, 2-18:1) <=> triglyceride (1-18:0, 2-16:1, 3-18:1) + 1-acylglycerophosphoethanolamine (16:1) | endoplasmic reticulum membrane | 2.3.1.158 | LRO1 | -
r_2906: PE (1-18:0, 2-18:1) diacylglycerol (1-18:0, 2-16:1) acyltransferase, ER membrane | diglyceride (1-18:0, 2-16:1) + phosphatidylethanolamine (1-18:0, 2-18:1) <=> triglyceride (1-18:0, 2-16:1, 3-18:1) + 1-acylglycerophosphoethanolamine (18:0) | endoplasmic reticulum membrane | 2.3.1.158 | LRO1 | -
r_2907: PE (1-18:1, 2-18:1) diacylglycerol (1-18:0, 2-16:1) acyltransferase, ER membrane | diglyceride (1-18:0, 2-16:1) + phosphatidylethanolamine (1-18:1, 2-18:1) <=> triglyceride (1-18:0, 2-16:1, 3-18:1) + 1-acylglycerophosphoethanolamine (18:1) | endoplasmic reticulum membrane | 2.3.1.158 | LRO1 | -
r_2968: PC (1-16:0, 2-18:1) diacylglycerol (1-18:0, 2-16:1) acyltransferase, ER membrane | diglyceride (1-18:0, 2-16:1) + phosphatidylcholine (1-16:0, 2-18:1) <=> triglyceride (1-18:0, 2-16:1, 3-18:1) + 1-acylglycerophosphocholine (16:0) | endoplasmic reticulum membrane | 2.3.1.158 | LRO1 | -
r_2969: PC (1-16:1, 2-18:1) diacylglycerol (1-18:0, 2-16:1) acyltransferase, ER membrane | diglyceride (1-18:0, 2-16:1) + phosphatidylcholine (1-16:1, 2-18:1) <=> triglyceride (1-18:0, 2-16:1, 3-18:1) + 1-acylglycerophosphocholine (16:1) | endoplasmic reticulum membrane | 2.3.1.158 | LRO1 | -
r_2970: PC (1-18:0, 2-18:1) diacylglycerol (1-18:0, 2-16:1) acyltransferase, ER membrane | diglyceride (1-18:0, 2-16:1) + phosphatidylcholine (1-18:0, 2-18:1) <=> triglyceride (1-18:0, 2-16:1, 3-18:1) + 1-acylglycerophosphocholine (18:0) | endoplasmic reticulum membrane | 2.3.1.158 | LRO1 | -
r_2974: PC (1-18:0, 2-16:1) diacylglycerol (1-18:1, 2-16:1) acyltransferase, ER membrane | diglyceride (1-18:1, 2-16:1) + phosphatidylcholine (1-18:0, 2-16:1) <=> triglyceride (1-18:1, 2-16:1, 3-16:1) + 1-acylglycerophosphocholine (18:0) | endoplasmic reticulum membrane | 2.3.1.158 | LRO1 | -
r_2908: PE (1-16:0, 2-16:1) diacylglycerol (1-18:1, 2-16:1) acyltransferase, ER membrane | diglyceride (1-18:1, 2-16:1) + phosphatidylethanolamine (1-16:0, 2-16:1) <=> triglyceride (1-18:1, 2-16:1, 3-16:1) + 1-acylglycerophosphoethanolamine (16:0) | endoplasmic reticulum membrane | 2.3.1.158 | LRO1 | -
r_2909: PE (1-16:1, 2-16:1) diacylglycerol (1-18:1, 2-16:1) acyltransferase, ER membrane | diglyceride (1-18:1, 2-16:1) + phosphatidylethanolamine (1-16:1, 2-16:1) <=> triglyceride (1-18:1, 2-16:1, 3-16:1) + 1-acylglycerophosphoethanolamine (16:1) | endoplasmic reticulum membrane | 2.3.1.158 | LRO1 | -
r_2910: PE (1-18:0, 2-16:1) diacylglycerol (1-18:1, 2-16:1) acyltransferase, ER membrane | diglyceride (1-18:1, 2-16:1) + phosphatidylethanolamine (1-18:0, 2-16:1) <=> triglyceride (1-18:1, 2-16:1, 3-16:1) + 1-acylglycerophosphoethanolamine (18:0) | endoplasmic reticulum membrane | 2.3.1.158 | LRO1 | -
r_2911: PE (1-18:1, 2-16:1) diacylglycerol (1-18:1, 2-16:1) acyltransferase, ER membrane | diglyceride (1-18:1, 2-16:1) + phosphatidylethanolamine (1-18:1, 2-16:1) <=> triglyceride (1-18:1, 2-16:1, 3-16:1) + 1-acylglycerophosphoethanolamine (18:1) | endoplasmic reticulum membrane | 2.3.1.158 | LRO1 | -
r_2972: PC (1-16:0, 2-16:1) diacylglycerol (1-18:1, 2-16:1) acyltransferase, ER membrane | diglyceride (1-18:1, 2-16:1) + phosphatidylcholine (1-16:0, 2-16:1) <=> triglyceride (1-18:1, 2-16:1, 3-16:1) + 1-acylglycerophosphocholine (16:0) | endoplasmic reticulum membrane | 2.3.1.158 | LRO1 | -
r_2973: PC (1-16:1, 2-16:1) diacylglycerol (1-18:1, 2-16:1) acyltransferase, ER membrane | diglyceride (1-18:1, 2-16:1) + phosphatidylcholine (1-16:1, 2-16:1) <=> triglyceride (1-18:1, 2-16:1, 3-16:1) + 1-acylglycerophosphocholine (16:1) | endoplasmic reticulum membrane | 2.3.1.158 | LRO1 | -
r_2975: PC (1-18:1, 2-16:1) diacylglycerol (1-18:1, 2-16:1) acyltransferase, ER membrane | diglyceride (1-18:1, 2-16:1) + phosphatidylcholine (1-18:1, 2-16:1) <=> triglyceride (1-18:1, 2-16:1, 3-16:1) + 1-acylglycerophosphocholine (18:1) | endoplasmic reticulum membrane | 2.3.1.158 | LRO1 | -
r_2979: PC (1-18:1, 2-18:1) diacylglycerol (1-18:1, 2-16:1) acyltransferase, ER membrane | diglyceride (1-18:1, 2-16:1) + phosphatidylcholine (1-18:1, 2-18:1) <=> triglyceride (1-18:1, 2-16:1, 3-18:1) + 1-acylglycerophosphocholine (18:1) | endoplasmic reticulum membrane | 2.3.1.158 | LRO1 | -
r_2912: PE (1-16:0, 2-18:1) diacylglycerol (1-18:1, 2-16:1) acyltransferase, ER membrane | diglyceride (1-18:1, 2-16:1) + phosphatidylethanolamine (1-16:0, 2-18:1) <=> triglyceride (1-18:1, 2-16:1, 3-18:1) + 1-acylglycerophosphoethanolamine (16:0) | endoplasmic reticulum membrane | 2.3.1.158 | LRO1 | -
r_2913: PE (1-16:1, 2-18:1) diacylglycerol (1-18:1, 2-16:1) acyltransferase, ER membrane | diglyceride (1-18:1, 2-16:1) + phosphatidylethanolamine (1-16:1, 2-18:1) <=> triglyceride (1-18:1, 2-16:1, 3-18:1) + 1-acylglycerophosphoethanolamine (16:1) | endoplasmic reticulum membrane | 2.3.1.158 | LRO1 | -
r_2914: PE (1-18:0, 2-18:1) diacylglycerol (1-18:1, 2-16:1) acyltransferase, ER membrane | diglyceride (1-18:1, 2-16:1) + phosphatidylethanolamine (1-18:0, 2-18:1) <=> triglyceride (1-18:1, 2-16:1, 3-18:1) + 1-acylglycerophosphoethanolamine (18:0) | endoplasmic reticulum membrane | 2.3.1.158 | LRO1 | -
r_2915: PE (1-18:1, 2-18:1) diacylglycerol (1-18:1, 2-16:1) acyltransferase, ER membrane | diglyceride (1-18:1, 2-16:1) + phosphatidylethanolamine (1-18:1, 2-18:1) <=> triglyceride (1-18:1, 2-16:1, 3-18:1) + 1-acylglycerophosphoethanolamine (18:1) | endoplasmic reticulum membrane | 2.3.1.158 | LRO1 | -
r_2976: PC (1-16:0, 2-18:1) diacylglycerol (1-18:1, 2-16:1) acyltransferase, ER membrane | diglyceride (1-18:1, 2-16:1) + phosphatidylcholine (1-16:0, 2-18:1) <=> triglyceride (1-18:1, 2-16:1, 3-18:1) + 1-acylglycerophosphocholine (16:0) | endoplasmic reticulum membrane | 2.3.1.158 | LRO1 | -
r_2977: PC (1-16:1, 2-18:1) diacylglycerol (1-18:1, 2-16:1) acyltransferase, ER membrane | diglyceride (1-18:1, 2-16:1) + phosphatidylcholine (1-16:1, 2-18:1) <=> triglyceride (1-18:1, 2-16:1, 3-18:1) + 1-acylglycerophosphocholine (16:1) | endoplasmic reticulum membrane | 2.3.1.158 | LRO1 | -
r_2978: PC (1-18:0, 2-18:1) diacylglycerol (1-18:1, 2-16:1) acyltransferase, ER membrane | diglyceride (1-18:1, 2-16:1) + phosphatidylcholine (1-18:0, 2-18:1) <=> triglyceride (1-18:1, 2-16:1, 3-18:1) + 1-acylglycerophosphocholine (18:0) | endoplasmic reticulum membrane | 2.3.1.158 | LRO1 | -
r_2982: PC (1-18:0, 2-16:1) diacylglycerol (1-16:0, 2-18:1) acyltransferase, ER membrane | diglyceride (1-16:0, 2-18:1) + phosphatidylcholine (1-18:0, 2-16:1) <=> triglyceride (1-16:0, 2-18:1, 3-16:1) + 1-acylglycerophosphocholine (18:0) | endoplasmic reticulum membrane | 2.3.1.158 | LRO1 | -
r_2916: PE (1-16:0, 2-16:1) diacylglycerol (1-16:0, 2-18:1) acyltransferase, ER membrane | diglyceride (1-16:0, 2-18:1) + phosphatidylethanolamine (1-16:0, 2-16:1) <=> triglyceride (1-16:0, 2-18:1, 3-16:1) + 1-acylglycerophosphoethanolamine (16:0) | endoplasmic reticulum membrane | 2.3.1.158 | LRO1 | -
r_2917: PE (1-16:1, 2-16:1) diacylglycerol (1-16:0, 2-18:1) acyltransferase, ER membrane | diglyceride (1-16:0, 2-18:1) + phosphatidylethanolamine (1-16:1, 2-16:1) <=> triglyceride (1-16:0, 2-18:1, 3-16:1) + 1-acylglycerophosphoethanolamine (16:1) | endoplasmic reticulum membrane | 2.3.1.158 | LRO1 | -
r_2918: PE (1-18:0, 2-16:1) diacylglycerol (1-16:0, 2-18:1) acyltransferase, ER membrane | diglyceride (1-16:0, 2-18:1) + phosphatidylethanolamine (1-18:0, 2-16:1) <=> triglyceride (1-16:0, 2-18:1, 3-16:1) + 1-acylglycerophosphoethanolamine (18:0) | endoplasmic reticulum membrane | 2.3.1.158 | LRO1 | -
r_2919: PE (1-18:1, 2-16:1) diacylglycerol (1-16:0, 2-18:1) acyltransferase, ER membrane | diglyceride (1-16:0, 2-18:1) + phosphatidylethanolamine (1-18:1, 2-16:1) <=> triglyceride (1-16:0, 2-18:1, 3-16:1) + 1-acylglycerophosphoethanolamine (18:1) | endoplasmic reticulum membrane | 2.3.1.158 | LRO1 | -
r_2980: PC (1-16:0, 2-16:1) diacylglycerol (1-16:0, 2-18:1) acyltransferase, ER membrane | diglyceride (1-16:0, 2-18:1) + phosphatidylcholine (1-16:0, 2-16:1) <=> triglyceride (1-16:0, 2-18:1, 3-16:1) + 1-acylglycerophosphocholine (16:0) | endoplasmic reticulum membrane | 2.3.1.158 | LRO1 | -
r_2981: PC (1-16:1, 2-16:1) diacylglycerol (1-16:0, 2-18:1) acyltransferase, ER membrane | diglyceride (1-16:0, 2-18:1) + phosphatidylcholine (1-16:1, 2-16:1) <=> triglyceride (1-16:0, 2-18:1, 3-16:1) + 1-acylglycerophosphocholine (16:1) | endoplasmic reticulum membrane | 2.3.1.158 | LRO1 | -
r_2983: PC (1-18:1, 2-16:1) diacylglycerol (1-16:0, 2-18:1) acyltransferase, ER membrane | diglyceride (1-16:0, 2-18:1) + phosphatidylcholine (1-18:1, 2-16:1) <=> triglyceride (1-16:0, 2-18:1, 3-16:1) + 1-acylglycerophosphocholine (18:1) | endoplasmic reticulum membrane | 2.3.1.158 | LRO1 | -
r_2987: PC (1-18:1, 2-18:1) diacylglycerol (1-16:0, 2-18:1) acyltransferase, ER membrane | diglyceride (1-16:0, 2-18:1) + phosphatidylcholine (1-18:1, 2-18:1) <=> triglyceride (1-16:0, 2-18:1, 3-18:1) + 1-acylglycerophosphocholine (18:1) | endoplasmic reticulum membrane | 2.3.1.158 | LRO1 | -
r_2920: PE (1-16:0, 2-18:1) diacylglycerol (1-16:0, 2-18:1) acyltransferase, ER membrane | diglyceride (1-16:0, 2-18:1) + phosphatidylethanolamine (1-16:0, 2-18:1) <=> triglyceride (1-16:0, 2-18:1, 3-18:1) + 1-acylglycerophosphoethanolamine (16:0) | endoplasmic reticulum membrane | 2.3.1.158 | LRO1 | -
r_2921: PE (1-16:1, 2-18:1) diacylglycerol (1-16:0, 2-18:1) acyltransferase, ER membrane | diglyceride (1-16:0, 2-18:1) + phosphatidylethanolamine (1-16:1, 2-18:1) <=> triglyceride (1-16:0, 2-18:1, 3-18:1) + 1-acylglycerophosphoethanolamine (16:1) | endoplasmic reticulum membrane | 2.3.1.158 | LRO1 | -
r_2922: PE (1-18:0, 2-18:1) diacylglycerol (1-16:0, 2-18:1) acyltransferase, ER membrane | diglyceride (1-16:0, 2-18:1) + phosphatidylethanolamine (1-18:0, 2-18:1) <=> triglyceride (1-16:0, 2-18:1, 3-18:1) + 1-acylglycerophosphoethanolamine (18:0) | endoplasmic reticulum membrane | 2.3.1.158 | LRO1 | -
r_2923: PE (1-18:1, 2-18:1) diacylglycerol (1-16:0, 2-18:1) acyltransferase, ER membrane | diglyceride (1-16:0, 2-18:1) + phosphatidylethanolamine (1-18:1, 2-18:1) <=> triglyceride (1-16:0, 2-18:1, 3-18:1) + 1-acylglycerophosphoethanolamine (18:1) | endoplasmic reticulum membrane | 2.3.1.158 | LRO1 | -
r_2984: PC (1-16:0, 2-18:1) diacylglycerol (1-16:0, 2-18:1) acyltransferase, ER membrane | diglyceride (1-16:0, 2-18:1) + phosphatidylcholine (1-16:0, 2-18:1) <=> triglyceride (1-16:0, 2-18:1, 3-18:1) + 1-acylglycerophosphocholine (16:0) | endoplasmic reticulum membrane | 2.3.1.158 | LRO1 | -
r_2985: PC (1-16:1, 2-18:1) diacylglycerol (1-16:0, 2-18:1) acyltransferase, ER membrane | diglyceride (1-16:0, 2-18:1) + phosphatidylcholine (1-16:1, 2-18:1) <=> triglyceride (1-16:0, 2-18:1, 3-18:1) + 1-acylglycerophosphocholine (16:1) | endoplasmic reticulum membrane | 2.3.1.158 | LRO1 | -
r_2986: PC (1-18:0, 2-18:1) diacylglycerol (1-16:0, 2-18:1) acyltransferase, ER membrane | diglyceride (1-16:0, 2-18:1) + phosphatidylcholine (1-18:0, 2-18:1) <=> triglyceride (1-16:0, 2-18:1, 3-18:1) + 1-acylglycerophosphocholine (18:0) | endoplasmic reticulum membrane | 2.3.1.158 | LRO1 | -
r_2990: PC (1-18:0, 2-16:1) diacylglycerol (1-16:1, 2-18:1) acyltransferase, ER membrane | diglyceride (1-16:1, 2-18:1) + phosphatidylcholine (1-18:0, 2-16:1) <=> triglyceride (1-16:1, 2-18:1, 3-16:1) + 1-acylglycerophosphocholine (18:0) | endoplasmic reticulum membrane | 2.3.1.158 | LRO1 | -